AGORA2 Helicobacter pylori GAM105Ai: Pyrimidine synthesis
Organism: Helicobacter pylori GAM105Ai
9 reactions and 11 genes.
Reactions are grouped by the subsystem they have in other AGORA2 strains.

1. Carbamoyl-Phosphate Synthase (Glutamine-Hydrolysing), EC 6.3.5.5
   2 ATP + L-glutamine + H2O + Bicarbonate => 2 ADP + Carbamoyl phosphate + L-glutamate + 2 H+ + phosphate  (cytoplasm)
   Genes: 1159022.3.227_4.peg or 1159022.3.508_1.peg

2. aspartate carbamoyltransferase, EC 2.1.3.2
   L-aspartate + Carbamoyl phosphate => N-Carbamoyl-L-aspartate + H+ + phosphate  (cytoplasm)
   Genes: 1159022.3.605_5.peg

3. Dihydroorotase, EC 3.5.2.3
   (S)-dihydroorotate + H2O <=> N-Carbamoyl-L-aspartate + H+  (cytoplasm)
   Genes: 1159022.3.127_6.peg

4. CTP Synthase (Glutamine), EC 6.3.4.2
   ATP + L-glutamine + H2O + UTP => ADP + CTP + L-glutamate + 2 H+ + phosphate  (cytoplasm)
   Genes: 1159022.3.625_19.peg

5. dihydoorotic acid dehydrogenase (quinone8), EC 1.3.5.2
   (S)-dihydroorotate + Ubiquinone-8 => Orotate + Ubiquinol-8  (cytoplasm)
   Genes: 1159022.3.530_7.peg

6. Orotidine-5-phosphate pyrophosphate phosphoribosyltransferase, EC 2.4.2.10
   Orotate + 5-Phospho-alpha-D-ribose 1-diphosphate => Orotidine 5-phosphate + Diphosphate  (cytoplasm)
   Genes: 1159022.3.1641_13.peg

7. Orotidine-5-Phosphate Decarboxylase, EC 4.1.1.23
   H+ + Orotidine 5-phosphate => CO2 + UMP  (cytoplasm)
   Genes: 1159022.3.880_14.peg

8. dihydroorotic acid (menaquinone-8), EC 1.3.5.2
   (S)-dihydroorotate + Menaquinone 8 => Menaquinol 8 + Orotate  (cytoplasm)
   Genes: 1159022.3.530_7.peg

9. yUMP synthetase, EC 4.2.1.70
   alpha-D-Ribose 5-phosphate + uracil <=> H2O + Pseudouridine 5-phosphate  (cytoplasm)
   Genes: (HMPREF1394_RS06075 and unknown genes and HMPREF1394_RS10440 and unknown genes and HMPREF1394_RS02665)